Lactobacillus apis strain R-53131 (Tjmoutinho/Lactobacillus): genome-scale metabolic model of Lactobacillus apis
File 303541.4.xml in the GitHub repository Tjmoutinho/Lactobacillus.

The model has 799 reactions, 883 metabolites and 395 genes. Metabolites by compartment: cytosol 790, extracellular 93.
The model file names no subsystems; reactions are grouped by the subsystem or pathway that their identifiers have in BiGG, VMH, KEGG or MetaCyc, so a group may be only a fragment of its pathway.

Subsystems (reactions, genes):
- Reactions with no subsystem: 232, 174
- Transport: 95, 77
- Exchange and demand reactions: 94, 0
- Purine metabolism: 32, 23
- Pyrimidine metabolism: 32, 27
- Galactose metabolism: 17, 14
- Porphyrin and chlorophyll metabolism: 17, 2
- Glycolysis / Gluconeogenesis: 12, 24
- Amino sugar and nucleotide sugar metabolism: 12, 10
- Pentose phosphate pathway: 12, 10
- Glycerophospholipid metabolism: 9, 7
- Terpenoid backbone biosynthesis: 9, 8
- Alanine, aspartate and glutamate metabolism: 8, 10
- One carbon pool by folate: 8, 5
- Peptidoglycan biosynthesis: 7, 4
- Starch and sucrose metabolism: 7, 11
- Lysine biosynthesis: 7, 4
- Arginine and proline metabolism: 7, 3
- Ubiquinone and other terpenoid-quinone biosynthesis: 7, 4
- Nicotinate and nicotinamide metabolism: 7, 6
- Propanoate metabolism: 6, 7
- Pentose and glucuronate interconversions: 6, 7
- Pyruvate metabolism: 6, 8
- Fatty acid elongation: 6, 1
- Pantothenate and CoA biosynthesis: 6, 3
- Anthocyanin biosynthesis: 6, 1
- Folate biosynthesis: 6, 2
- Thiamine metabolism: 6, 5
- Glycine, serine and threonine metabolism: 5, 4
- Fructose and mannose metabolism: 5, 5
- Naphthalene degradation: 5, 1
- Primary bile acid biosynthesis: 4, 2
- Cysteine and methionine metabolism: 4, 5
- Atrazine degradation: 4, 2
- Valine, leucine and isoleucine degradation: 4, 2
- Geraniol degradation: 3, 1
- Retinol metabolism: 3, 1
- Sphingolipid metabolism: 3, 4
- Glyoxylate and dicarboxylate metabolism: 3, 4
- Riboflavin metabolism: 3, 2
- Glutathione metabolism: 3, 3
- D-Glutamine and D-glutamate metabolism: 3, 3
- Limonene and pinene degradation: 2, 1
- Methane metabolism: 2, 4
- Vitamin B6 metabolism: 2, 2
- Taurine and hypotaurine metabolism: 2, 2
- Carbon fixation in photosynthetic organisms: 2, 2
- Histidine metabolism: 2, 2
- Ether lipid metabolism: 2, 1
- superpathway of chorismate metabolism: 2, 1
- Polycyclic aromatic hydrocarbon degradation: 2, 1
- Lysine degradation: 2, 1
- Tryptophan metabolism: 2, 1
- D-Alanine metabolism: 2, 2
- Carotenoid biosynthesis: 2, 2
- Glycerolipid metabolism: 2, 3
- Benzoate degradation: 2, 3
- glycine betaine biosynthesis IV (from glycine): 2, 0
- (aminomethyl)phosphonate degradation: 1, 1
- beta-Alanine metabolism: 1, 1
- Phosphonate and phosphinate metabolism: 1, 1
- pyruvate fermentation to opines: 1, 1
- Fatty Acid Degradation: 1, 1
- poly(ribitol phosphate) wall teichoic acid biosynthesis I (B. subtilis): 1, 1
- fructan biosynthesis: 1, 1
- glycerol degradation I: 1, 1
- citrate lyase activation: 1, 1
- Clavulanic acid biosynthesis: 1, 1
- Synthesis and degradation of ketone bodies: 1, 1
- Flavone and flavonol biosynthesis: 1, 1
- Butanoate metabolism: 1, 1
- Streptomycin biosynthesis: 1, 2
- rubber biosynthesis: 1, 1
- Nitrogen metabolism: 1, 1
- sophoraflavanone G biosynthesis: 1, 1
- heterolactic fermentation: 1, 1
- ATP biosynthesis: 1, 5
- Citrate cycle (TCA cycle): 1, 1
- Lipopolysaccharide biosynthesis: 1, 1
- superpathway of methylglyoxal degradation: 1, 2
- Cyanoamino acid metabolism: 1, 1
- Ascorbate and aldarate metabolism: 1, 1
- Glycosphingolipid biosynthesis - ganglio series: 1, 1
- L-lysine biosynthesis V: 1, 1
- Drug metabolism - other enzymes: 1, 1
- C5-Branched dibasic acid metabolism: 1, 1
- Tyrosine metabolism: 1, 1
- sedoheptulose bisphosphate bypass: 1, 3
- pentose phosphate pathway (oxidative branch) I: 1, 1
- Fatty acid biosynthesis: 1, 0
- L-leucine degradation I: 1, 0
- L-isoleucine degradation I: 1, 0
- enterobacterial common antigen biosynthesis: 1, 0
- heptadecane biosynthesis: 1, 0

Biomass reaction GramPositiveBiomass auto biomass: 41.2914 ATP + 0.00793966 NAD + 0.00793966 NADP + 0.00793966 CoA + 0.00793966 FAD + 0.00793966 Pyridoxal phosphate + 0.00793966 S-Adenosyl-L-methionine + 0.261005 L-Glutamate + 0.00793966 Heme + 0.00793966 Mn2+ + 0.409331 Glycine + 0.00793966 Zn2+ + 0.267561 L-Alanine + 0.0424026 GTP + 0.323695 L-Lysine + 0.148326 L-Aspartate + 0.00793966 GSH + 0.00793966 Sulfate + 0.193398 L-Arginine + 0.0261242 CTP + 0.261005 L-Glutamine + 0.216753 L-Serine + 0.00793966 TPP + 0.00793966 Cu2+ + 0.113498 L-Methionine + 0.0282247 UTP + 0.00793966 Ca2+ + 0.0544956 L-Tryptophan + 0.176189 L-Phenylalanine + 41.257 H+ + 0.11104 L-Tyrosine + 0.056954 L-Cysteine + 0.00793966 Tetrahydrofolate + 0.00793966 Cl- + 0.34746 L-Leucine + 0.016989 dATP + 0.00793966 Putrescine + 0.0819482 L-Histidine + 0.161028 L-Proline + 0.148326 L-Asparagine + 0.00793966 Co2+ + 0.307716 L-Valine + 0.186842 L-Threonine + 0.00793966 Calomide + 0.00793966 10-Formyltetrahydrofolate + 0.00793966 K+ + 0.00793966 Riboflavin + 0.00988807 dGTP + 0.00793966 Mg + 0.00793966 Spermidine + 0.270429 L-Isoleucine + 0.00793966 5-Methyltetrahydrofolate + 0.00988807 dCTP + 0.016989 TTP + 0.00793966 Siroheme + 0.00180606 Bactoprenyl diphosphate + 0.00793966 Fe2+ + 0.00793966 fe3 + 0.00180606 tcam + 0.00793966 ACP + 0.00793966 2-Demethylmenaquinone 8 + 0.00793966 Menaquinone 8 + 0.00858713 phosphatidylethanolamine dioctadecanoyl + 0.00858713 Phosphatidylglycerol dioctadecanoyl + 0.00793966 Ubiquinone-8 + 0.00180606 Peptidoglycan polymer (n subunits) + 0.00180606 glycerol teichoic acid (n=45), linked, unsubstituted + 0.00180606 glycerol teichoic acid (n=45), linked, D-ala substituted + 0.00180606 glycerol teichoic acid (n=45), linked, glucose substituted + 0.00858713 Diisoheptadecanoylphosphatidylethanolamine + 0.00858713 Dianteisoheptadecanoylphosphatidylethanolamine + 0.00858713 Diisoheptadecanoylphosphatidylglycerol + 0.00858713 Dianteisoheptadecanoylphosphatidylglycerol + 0.00180606 Stearoyllipoteichoic acid (n=24), linked, unsubstituted + 0.00180606 Isoheptadecanoyllipoteichoic acid (n=24), linked, unsubstituted + 0.00180606 Anteisoheptadecanoyllipoteichoic acid (n=24), linked, unsubstituted + 0.00180606 Stearoyllipoteichoic acid (n=24), linked, glucose substituted + 0.00180606 Isoheptadecanoyllipoteichoic acid (n=24), linked, glucose substituted + 0.00180606 Anteisoheptadecanoyllipoteichoic acid (n=24), linked, glucose substituted + 0.00180606 Stearoyllipoteichoic acid (n=24), linked, N-acetyl-D-glucosamine + 0.00180606 Isoheptadecanoyllipoteichoic acid (n=24), linked, N-acetyl-D-glucosamine + 0.00180606 Anteisoheptadecanoyllipoteichoic acid (n=24), linked, N-acetyl-D-glucosamine + 0.00180606 Stearoyllipoteichoic acid (n=24), linked, D-alanine substituted + 0.00180606 Isoheptadecanoyllipoteichoic acid (n=24), linked, D-alanine substituted + 0.00180606 Anteisoheptadecanoyllipoteichoic acid (n=24), linked, D-alanine substituted + 0.00858713 Stearoylcardiolipin (B. subtilis) + 0.00858713 Isoheptadecanoylcardiolipin (B. subtilis) + 0.00858713 Anteisoheptadecanoylcardiolipin (B. subtilis) + Protein biosynthesis + DNA replication + RNA transcription => 45.354 H2O + 41.257 ADP + 41.2491 Phosphate + 0.1849 PPi + 0.00793966 Dimethylbenzimidazole + 0.00793966 Cobinamide + Biomass + 0.00793966 apo-ACP + 0.00722423 Peptidoglycan polymer (n-1 subunits)